gallate degradation I in Pseudomonas putida KT2440
Subsystem of Generated from BioCyc Pathway/Genome Database (SystemsBioinformatics/pub-data), a genome-scale metabolic model of Pseudomonas putida KT2440. It holds 3 reactions and 4 genes.

1. GalA, EC 1.13.11.57
   gallate + oxygen => (1E)-4-oxobut-1-ene-1,2,4-tricarboxylate + 2 H+  (CCO-CYTOSOL)
   Genes: PP_2518
   Note: BIOCYC: GALLATE-DIOXYGENASE-RXN

2. rxn03050, EC 4.2.1.83
   (1E,3E)-4-hydroxybuta-1,3-diene-1,2,4-tricarboxylate + H2O => 2-hydroxy-4-oxobutane-1,2,4-tricarboxylate  (CCO-CYTOSOL)
   Genes: PP_2515
   Note: BIOCYC: RXN-2463

3. 4-Hydroxy-4-carboxymethyl-2-oxoglutarate pyruvate-lyase, EC 4.1.3.17
   2-hydroxy-4-oxobutane-1,2,4-tricarboxylate => pyruvate + oxaloacetate  (CCO-CYTOSOL)
   Genes: (PP_4462) or (PP_2514)
   Note: BIOCYC: RXN-2464

Genes: PP_2518, PP_2515, PP_4462, PP_2514